One subsystem of bin12.fa_assembly.RAST.mdl (vicru93/Community-scale-metabolic-modelling-in-AD), a genome-scale metabolic model of an organism or community that the file does not name: 6 reactions and 7 genes.
The model file names no subsystems; reactions are grouped by the subsystem or pathway that their identifiers have in BiGG, VMH, KEGG or MetaCyc, so a group may be only a fragment of its pathway.

reaction | equation | compartment | EC | gene rule | PMID
[c0] | 2 Glyceraldehyde3-phosphate => 2 H2O + Phosphate + (4-formyl-2-furyl)methyl phosphate | cytosol | 4.2.3.153 | bin12.fa_assembly.RAST.CDS.908 | -
rxn47122_c0 | L-Alanine + (4-formyl-2-furyl)methyl phosphate => Pyruvate + 2-methylamine-furan phosphate | cytosol | 2.6.1.108 | - | -
[c0] | ATP + H+ + 2-methylamine-furan phosphate <=> ADP + 5-(aminomethyl)-3-furanmethanol diphosphate | cytosol | 2.7.4.31 | bin12.fa_assembly.RAST.CDS.1398_mRNA and bin12.fa_assembly.RAST.CDS.1684_mRNA and bin12.fa_assembly.RAST.CDS.1398 and bin12.fa_assembly.RAST.CDS.1684 | -
[c0] | (2S)-2-azaniumyl-5-{[2-(4-hydroxyphenyl)ethyl]amino}-5-oxopentanoate + 5-(aminomethyl)-3-furanmethanol diphosphate => PPi + H+ + (2S)-2-azaniumyl-5-{[2-(4-{[5-(azaniumylmethyl)furan-3-yl]methoxy}phenyl)ethyl]amino}-5-oxopentanoate | cytosol | 2.5.1.131 | bin12.fa_assembly.RAST.CDS.69_mRNA and bin12.fa_assembly.RAST.CDS.69 | -
rxn42902_c0 | 2 L-Glutamate + (2S)-2-azaniumyl-5-{[2-(4-{[5-(azaniumylmethyl)furan-3-yl]methoxy}phenyl)ethyl]amino}-5-oxopentanoate => 2 H2O + methanofuran b | cytosol | - | - | -
rxn47516_c0 | ATP + L-Glutamate + Tyramine => ADP + Phosphate + H+ + (2S)-2-azaniumyl-5-{[2-(4-hydroxyphenyl)ethyl]amino}-5-oxopentanoate | cytosol | 6.3.4.24 | - | -

Subsystem: methanofuran biosynthesis